Model Exported from COBRA Toolbox (hongzhonglu/yeast_GEM_multi_omics_analysis): Beta-alanine metabolism
Organism: Saccharomyces cerevisiae S288C
4 reactions and 3 genes.

1. aldehyde dehydrogenase (3-aminopropanal, NAD)
   3-aminopropanal + H2O + NAD -> beta-alanine + 2 H+ + NADH  (cytoplasm)
   Genes: HFD1 [YMR110C] or ALD3 [YMR169C] or ALD2 [YMR170C]

2. beta-alanine:2-oxoglutarate aminotransferase
   2-oxoglutarate + beta-alanine <-> L-glutamate + 3-oxopropanoate  (cytoplasm)
   Note: metabolites observed in metabolomics data (PR #156)

3. 3-Oxopropanoate:NAD+ oxidoreductase (decarboxylating, CoA-acetylating)
   coenzyme A + NAD + 3-oxopropanoate -> acetyl-CoA + carbon dioxide + NADH  (cytoplasm)
   Note: metabolites observed in metabolomics data (PR #156)

4. 3-Oxopropanoate:NADP+ oxidoreductase (decarboxylating, CoA-acetylating)
   coenzyme A + NADP(+) + 3-oxopropanoate -> acetyl-CoA + carbon dioxide + NADPH  (cytoplasm)
   Note: metabolites observed in metabolomics data (PR #156)

Genes: HFD1, ALD3, ALD2